PlantCoreMetabolism v1.3.0 (cropsinsilico/tissue-specific-FBA-models): colanicacidbuildingblocksbiosynthesis
Organism: an organism or community that the file does not name
4 reactions and 37 genes.

reaction | equation | compartment | EC | gene rule | PMID
MANNPISOM_RXN_c: MANNPISOM-RXN:Mannose-6-phosphate isomerase | FRUCTOSE-6P <-> MANNOSE-6P | cytoplasm | 5.3.1.8 | Glyma.18G296300 or Glyma.08G365900 or Glyma.19G049300 or Glyma.13G045700 | -
2.7.7.13_RXN_c: 2.7.7.13-RXN:Mannose-1-phosphate guanylyltransferase | 0.65 GTP + H+ + MANNOSE-1P + 0.35 aGTP -> 0.35 aPPI + 0.65 PPi + GDP-MANNOSE | cytoplasm | 2.7.7.13 | Glyma.11G223700 or Glyma.18G034400 or Glyma.19G050100 or Glyma.06G186400 or Glyma.04G178400 or Glyma.14G065900 or Glyma.02G250800 or Glyma.11G223500 or Glyma.19G072300 | -
GLUC1PURIDYLTRANS_RXN_c: GLUC1PURIDYLTRANS-RXN:UTP--glucose-1-phosphate uridylyltransferase | 0.5 aUTP + 0.85 H+ + 0.5 UTP + GLC-1-P <-> 0.65 PPi + 0.35 aPPI + UDP_GLUCOSE | cytoplasm | 2.7.7.9 | Glyma.12G133100 or Glyma.18G044400 or Glyma.18G025500 or Glyma.11G231700 or Glyma.04G245100 or Glyma.02G241100 or Glyma.19G104700 or Glyma.06G118100 or Glyma.04G245100 or Glyma.13G152500 or Glyma.09G113700 or Glyma.06G001900 or Glyma.U041600 or Glyma.10G114200 or Glyma.14G210700 | -
UGD_RXN_c: UGD-RXN:NIL | 2 NAD + H2O + UDP_GLUCOSE -> 2 NADH + UDP-GLUCURONATE + 3 H+ | cytoplasm | 1.1.1.22 | Glyma.01G057100 or Glyma.08G243000 or Glyma.13G057700 or Glyma.18G265100 or Glyma.14G115200 or Glyma.20G026400 or Glyma.05G022600 or Glyma.02G115400 or Glyma.19G028500 or Glyma.17G077000 | -

Genes: Glyma.18G296300, Glyma.08G365900, Glyma.19G049300, Glyma.13G045700, Glyma.11G223700, Glyma.18G034400, Glyma.19G050100, Glyma.06G186400, Glyma.04G178400, Glyma.14G065900, Glyma.02G250800, Glyma.11G223500, Glyma.19G072300, Glyma.12G133100, Glyma.18G044400, Glyma.18G025500, Glyma.11G231700, Glyma.04G245100, Glyma.02G241100, Glyma.19G104700, Glyma.06G118100, Glyma.13G152500, Glyma.09G113700, Glyma.06G001900, Glyma.U041600, Glyma.10G114200, Glyma.14G210700, Glyma.01G057100, Glyma.08G243000, Glyma.13G057700, Glyma.18G265100, Glyma.14G115200, Glyma.20G026400, Glyma.05G022600, Glyma.02G115400, Glyma.19G028500, Glyma.17G077000